Pyruvate metabolism in Varibaculum cambriense DSM 15806
Subsystem of EMBL GEMs Varibaculum cambriense DSM 15806, a genome-scale metabolic model of Varibaculum cambriense DSM 15806. It holds 9 reactions and 8 genes.
The model file names no subsystems; reactions are grouped by the subsystem or pathway that their identifiers have in BiGG, VMH, KEGG or MetaCyc, so a group may be only a fragment of its pathway.

reaction | equation | compartment | EC | gene rule | PMID
ACKr: Acetate kinase | Acetate + ATP ⇌ Acetyl phosphate + ADP | cytosol | 2.7.2.15 | purT or F605_RS0106835 | -
PTAr: Phosphotransacetylase | Acetyl-CoA + Phosphate ⇌ Acetyl phosphate + CoA | cytosol | 2.3.1.8 | WP_081639171.1 | -
ALCD2x: Alcohol dehydrogenase (ethanol) | Ethanol + NAD+ ⇌ Acetaldehyde + H+ + NADH | cytosol | 1.1.1.71 | F605_RS0102125 | -
ACALD: Acetaldehyde dehydrogenase (acetylating) | Acetaldehyde + CoA + NAD+ ⇌ Acetyl-CoA + H+ + NADH | cytosol | 1.2.1.10 | F605_RS10025 | -
ALR3: Aldose reductase (acetol) | Acetol + H+ + NADPH → (S)-Propane-1,2-diol + NADP+ | cytosol | - | - | -
LALDO: D-Lactaldehyde NAD+ oxidoreductase (glutathione-formylating) | Reduced glutathione + D-Lactaldehyde + NAD+ ⇌ H+ + (R)-S-Lactoylglutathione + NADH | cytosol | - | F605_RS0102125 | -
LDH_D: D-lactate dehydrogenase | D-Lactate + NAD+ ⇌ H+ + NADH + Pyruvate | cytosol | 1.1.1.28 | - | -
PFL: Pyruvate formate lyase | CoA + Pyruvate → Acetyl-CoA + Formate | cytosol | 2.3.1.54 | pflB or WP_022865387.1 or (pflB and pflA) | -
PYRDC: Pyruvate decarboxylase | H+ + Pyruvate → Acetaldehyde + CO2 | cytosol | 4.1.1.1 | F605_RS0102125 | -